Propanoate metabolism in an organism or community that the file does not name
Subsystem of lane122s000605_bin.3.p (franciscozorrilla/soil_auxo), a genome-scale metabolic model of an organism or community that the file does not name. It holds 4 reactions and 5 genes.
The model file names no subsystems; reactions are grouped by the subsystem or pathway that their identifiers have in BiGG, VMH, KEGG or MetaCyc, so a group may be only a fragment of its pathway.

1. Acetyl-CoA synthase (propionate) (ACS2), EC 6.2.1.17
   ATP + Coenzyme A + Propionate (n-C3:0) → AMP + Propanoyl-CoA + Diphosphate  (cytosol)
   Genes: NODE_45_length_8177_cov_1_780988_8 or NODE_561_length_3333_cov_1_188882_6
   MetaNetX MNXR95222

2. PACPT_1
   Coenzyme A + Propionyladenylate ⇌ AMP + Propanoyl-CoA  (cytosol)

3. Propionyl-CoA carboxylase (PPCOAC), EC 6.4.1.3
   ATP + Bicarbonate + Propanoyl-CoA → ADP + H+ + (S)-Methylmalonyl-CoA + Phosphate  (cytosol)
   Genes: NODE_580_length_3265_cov_2_189147_2 or (NODE_580_length_3265_cov_2_189147_1 and NODE_914_length_2404_cov_1_302535_1)
   Rhea 23720, 23721; KEGG R01859; MetaNetX MNXR103100

4. APAT_1
   ATP + Propionate (n-C3:0) ⇌ Propionyladenylate + Diphosphate  (cytosol)

Genes: NODE_45_length_8177_cov_1_780988_8, NODE_561_length_3333_cov_1_188882_6, NODE_580_length_3265_cov_2_189147_2, NODE_580_length_3265_cov_2_189147_1, NODE_914_length_2404_cov_1_302535_1